Salmonella_typhimurium_LT2_SEED_model (yw595/SEED): TCA Cycle
Organism: Salmonella enterica subsp. enterica serovar Typhimurium str. LT2
14 reactions and 19 genes.

reaction | equation | compartment | EC | gene rule | PMID
(S)-malate:NAD+ oxidoreductase | NAD + L-Malate ⇌ NADH + Oxaloacetate + H+ | cytosol | 1.1.1.299, 1.1.1.37 | peg.3245 | -
Citrate oxaloacetate-lyase ((pro-3S)-CH2COO- -> acetyl-CoA) | H2O + Acetyl-CoA + Oxaloacetate → CoA + H+ + Citrate | cytosol | 2.3.3.3 | peg.703 | -
citrate hydro-lyase | Citrate ⇌ Isocitrate | cytosol | 4.2.1.3 | (peg.156) or (peg.1658) | -
Isocitrate:NADP+ oxidoreductase (decarboxylating) | NADP + Isocitrate ⇌ NADPH + H+ + Oxalosuccinate | cytosol | 1.1.1.42 | peg.1199 | -
Oxalosuccinate:NADP+ oxidoreductase (decarboxylating) | H+ + Oxalosuccinate → CO2 + 2-Oxoglutarate | cytosol | 1.1.1.42 | peg.1199 | -
2-Oxoglutarate:Thiamin diphosphate 2-oxidoreductase(decarboxylating | 2-Oxoglutarate + TPP + H+ → CO2 + 3-Carboxy-1-hydroxypropyl-ThPP | cytosol | 1.2.4.2 | peg.709 | -
3-Carboxy-1-hydroxypropyl-ThPP:lipoamde | Lipoamide + 3-Carboxy-1-hydroxypropyl-ThPP ⇌ TPP + S-Succinyldihydrolipoamide | cytosol | 1.2.4.2 | peg.709 | -
succinyl-CoA:enzyme N6-(dihydrolipoyl)lysine S-succinyltransferase | Succinyl-CoA + Dihydrolipoamide ⇌ CoA + S-Succinyldihydrolipoamide | cytosol | 2.3.1.61 | peg.710 | -
isocitrate hydro-lyase | Isocitrate ⇌ H2O + cis-Aconitate | cytosol | 4.2.1.3 | (peg.156) or (peg.1658) | -
citrate hydro-lyase | Citrate ⇌ H2O + cis-Aconitate | cytosol | 4.2.1.3 | (peg.156) or (peg.1658) | -
Citrate oxaloacetate-lyase ((pro-3S)-CH2COO- -->acetate) | Citrate ⇌ Acetate + Oxaloacetate | cytosol | 4.1.3.6 | (peg.601 and peg.602 and peg.603) or (peg.61 and peg.62) | -
(S)-Malate hydro-lyase | L-Malate ⇌ H2O + Fumarate | cytosol | 4.2.1.2 | (peg.1420 and peg.1421) or (peg.4138) | -
Succinate:CoA ligase (ADP-forming) | ATP + CoA + Succinate ⇌ ADP + Phosphate + Succinyl-CoA | cytosol | 6.2.1.5 | peg.711 and peg.712 | -
Dihydrolipoamide:NAD+ oxidoreductase | NAD + Dihydrolipoamide ⇌ NADH + H+ + Lipoamide | cytosol | 1.8.1.4 | (peg.152) or (peg.544) | -